One subsystem of Path2Models BMID000000142315, a genome-scale metabolic model of Geobacter sulfurreducens (strain DL-1 / KN400): 25 reactions and 28 genes.
The model assigns no subsystems; reactions are grouped by the KEGG pathway of their KEGG reaction, so a group may be only a fragment of its pathway. Arrows are two-way because the pipeline did not curate directions.

reaction | equation | compartment | EC | gene rule | PMID
selenophosphate:L-seryl-tRNASec selenium transferase | H(+) + phosphate + L-selenocysteinyl-tRNA(Sec) <=> selenophosphate + L-seryl-tRNA(Sec) | intracellular | 2.9.1.1 | KN400_3313 | -
L-serine:tRNASec ligase (AMP-forming) | H(+) + ATP + L-serine + tRNA(Sec) <=> diphosphate(3-) + AMP + L-seryl-tRNA(Sec) | intracellular | 6.1.1.11 | KN400_0038 | -
L-glutamate:tRNA(Glu) ligase (AMP-forming) | ATP + L-glutamate + tRNA(Glu) <=> diphosphate(3-) + AMP + L-glutamyl-tRNA(Glu) | intracellular | 6.1.1.17, 6.1.1.24 | KN400_1193 | -
Glu-tRNA(Gln):L-glutamine amido-ligase(ADP-forming) | H2O + ATP + L-glutamine zwitterion + L-glutamyl-tRNA(Glu) <=> 2 H(+) + ADP + L-glutamate + Gln-tRNA(Gln) + phosphate | intracellular | 6.3.5.7 | KN400_3324 or KN400_3325 or KN400_3327 | -
L-Glutamine:tRNA(Gln) ligase (AMP-forming) | H(+) + diphosphate(3-) + AMP + Gln-tRNA(Gln) <=> ATP + L-glutamine zwitterion + tRNA(Gln) | intracellular | 6.1.1.18 | KN400_3310 | -
Asp-tRNA(Asn):L-glutamine amido-ligase (ADP-forming) | H2O + ATP + L-glutamine zwitterion + L-aspartyl-tRNA(Asn) <=> 2 H(+) + ADP + L-glutamate + Asn-tRNA(Asn) + phosphate | intracellular | 6.3.5.6 | KN400_3324 or KN400_3325 or KN400_3327 | -
L-Asparagine:tRNA(Asn) ligase (AMP-forming) | H(+) + diphosphate(3-) + AMP + Asn-tRNA(Asn) <=> L-asparagine zwitterion + ATP + tRNA(Asn) | intracellular | 6.1.1.22 | KN400_1133 | -
L-Isoleucine:tRNA(Ile) ligase (AMP-forming) | H(+) + diphosphate(3-) + AMP + L-isoleucyl-tRNA(Ile) <=> L-isoleucine zwitterion + ATP + tRNA(Ile) | intracellular | 6.1.1.5 | KN400_3073 | -
L-Histidine:tRNA(His) ligase (AMP-forming) | H(+) + diphosphate(3-) + AMP + L-histidyl-tRNA(His) <=> L-histidine zwitterion + ATP + tRNA(His) | intracellular | 6.1.1.21 | KN400_1682 | -
L-Phenylalanine:tRNA(Ala) ligase (AMP-forming) | H(+) + diphosphate(3-) + AMP + L-phenylalanyl-tRNA(Phe) <=> ATP + tRNA(Phe) + L-phenylalanine | intracellular | 6.1.1.20 | KN400_1543 or KN400_1544 | -
L-Arginine:tRNA(Arg) ligase (AMP-forming) | 2 H(+) + diphosphate(3-) + AMP + Arg-tRNA(Arg) <=> ATP + L-argininium(1+) + tRNA(Arg) | intracellular | 6.1.1.19 | KN400_1835 | -
L-Cysteine:tRNA(Cys) ligase (AMP-forming) | H(+) + ATP + L-cysteine zwitterion + tRNA(Cys) <=> diphosphate(3-) + AMP + L-cysteinyl-tRNA(Cys) | intracellular | 6.1.1.16 | KN400_3309 | -
glycine:tRNA(Gly) ligase (AMP-forming) | H(+) + diphosphate(3-) + AMP + glycyl-tRNA(Gly) <=> glycine + ATP + tRNA(Gly) | intracellular | 6.1.1.14 | KN400_0556 or KN400_0557 | -
L-Aspartate:tRNA(Asp) ligase (AMP-forming) | ATP + L-aspartate(1-) + tRNA(Asp) <=> diphosphate(3-) + AMP + L-aspartyl-tRNA(Asn) | intracellular | 6.1.1.12, 6.1.1.23 | KN400_1490 | -
L-Serine:tRNA(Ser) ligase (AMP-forming) | H(+) + diphosphate(3-) + AMP + L-seryl-tRNA(Ser) <=> ATP + L-serine + tRNA(Ser) | intracellular | 6.1.1.11 | KN400_0038 | -
L-Methionine:tRNAMet ligase (AMP-forming) | H(+) + diphosphate(3-) + AMP + Met-tRNA(Met) <=> ATP + L-methionine zwitterion + tRNA(Met) | intracellular | 6.1.1.10 | KN400_2178 | -
L-Valine:tRNAVal ligase (AMP-forming) | H(+) + diphosphate(3-) + AMP + L-valyl-tRNA(Val) <=> L-valine zwitterion + ATP + tRNA(Val) | intracellular | 6.1.1.9 | KN400_2067 | -
L-Alanine:tRNA(Ala) ligase (AMP-forming) | H(+) + diphosphate(3-) + AMP + Ala-tRNA(Ala) <=> ATP + L-alanine zwitterion + tRNA(Ala) | intracellular | 6.1.1.7 | KN400_0124 | -
L-Lysine:tRNALys ligase (AMP-forming) | H(+) + ATP + L-lysinium(1+) + MNXM95609 <=> diphosphate(3-) + AMP + L-lysyl-tRNA(Lys) | intracellular | 6.1.1.6 | KN400_1777 or KN400_2217 | -
L-Leucine:tRNA(Leu) ligase (AMP-forming) | H(+) + diphosphate(3-) + AMP + Leu-tRNA(Leu) <=> L-leucine zwitterion + ATP + tRNA(Leu) | intracellular | 6.1.1.4 | KN400_2156 | -
L-Threonine:tRNA(Thr) ligase (AMP-forming) | H(+) + diphosphate(3-) + AMP + L-threonyl-tRNA(Thr) <=> L-threonine zwitterion + ATP + tRNA(Thr) | intracellular | 6.1.1.3 | KN400_1539 | -
L-Tryptophan -tRNA(Trp) ligase (AMP-forming) | H(+) + diphosphate(3-) + AMP + L-tryptophyl-tRNA(Trp) <=> ATP + tRNA(Trp) + L-tryptophan zwitterion | intracellular | 6.1.1.2 | KN400_1855 | -
L-Tyrosine:tRNA(Tyr) ligase (AMP-forming) | H(+) + diphosphate(3-) + AMP + L-tyrosyl-tRNA(Tyr) <=> ATP + L-tyrosine zwitterion + tRNA(Tyr) | intracellular | 6.1.1.1 | KN400_1114 | -
L-proline:tRNA(Pro) ligase (AMP-forming) | H(+) + diphosphate(3-) + AMP + L-prolyl-tRNA(Pro) <=> L-proline + ATP + tRNA(Pro) | intracellular | 6.1.1.15 | KN400_1487 | -
10-Formyltetrahydrofolate:L-methionyl-tRNA N-formyltransferase | (6S)-5,6,7,8-tetrahydrofolate + N-formylmethionyl-tRNA(fMet) <=> 10-formyltetrahydrofolate(2-) + Met-tRNA(Met) | intracellular | 2.1.2.9 | KN400_0106 | -

Genes: KN400_3313, KN400_0106, KN400_1193, KN400_3073, KN400_1133, KN400_1682, KN400_1543, KN400_1544, KN400_1835, KN400_3310, KN400_3309, KN400_0556, KN400_0557, KN400_1490, KN400_0038, KN400_2178, KN400_2067, KN400_0124, KN400_1777, KN400_2217, KN400_2156, KN400_1539, KN400_1855, KN400_1114, KN400_1487, KN400_3324, KN400_3325, KN400_3327

Subsystem: Aminoacyl-tRNA biosynthesis